# 2-Oxocarboxylic acid metabolism - Acidovorax sp. KKS102
KEGG pathway ack01210
Organism: Acidovorax sp. KKS102 (Prokaryotes > Bacteria > Betaproteobacteria > Acidovorax)
Projected from a reference pathway through KEGG orthologs, so not all of it need apply to this organism.
Class: Pathway map

[Valine/isoleucine biosynthesis, pyruvate => valine / 2-oxobutanoate => isoleucine (module M00019, complete in this genome)]
Step 1: Pyruvate => (S)-2-Acetolactate. (S)-2-Acetolactate + CO2 <=> 2 Pyruvate (R00226, EC 2.2.1.6). Catalysed by acetolactate synthase I/II/III large subunit: C380_07095, C380_09665; acetolactate synthase I/III small subunit: ilvH (C380_09670).
Step 2: (S)-2-Acetolactate <=> 3-Hydroxy-3-methyl-2-oxobutanoic acid (R05071, EC 1.1.1.86). Catalysed by ketol-acid reductoisomerase: C380_09675.
Step 3: 3-Hydroxy-3-methyl-2-oxobutanoic acid => (R)-2,3-Dihydroxy-3-methylbutanoate. (R)-2,3-Dihydroxy-3-methylbutanoate + NADP+ <=> 3-Hydroxy-3-methyl-2-oxobutanoic acid + NADPH + H+ (R04440, EC 1.1.1.86). Catalysed by ketol-acid reductoisomerase: C380_09675.
- Alternative to steps 2-3: (S)-2-Acetolactate => (R)-2,3-Dihydroxy-3-methylbutanoate. (R)-2,3-Dihydroxy-3-methylbutanoate + NADP+ <=> (S)-2-Acetolactate + NADPH + H+ (R04439, EC 1.1.1.86). Catalysed by ketol-acid reductoisomerase: C380_09675.
Step 4: (R)-2,3-Dihydroxy-3-methylbutanoate => 3-Methyl-2-oxobutanoic acid. (R)-2,3-Dihydroxy-3-methylbutanoate <=> 3-Methyl-2-oxobutanoic acid + H2O (R04441, EC 4.2.1.9). Catalysed by dihydroxy-acid dehydratase: C380_15635, C380_15640.
Step 5: 3-Methyl-2-oxobutanoic acid <=> L-Valine. L-Valine + 2-Oxoglutarate <=> 3-Methyl-2-oxobutanoic acid + L-Glutamate (R01214, EC 2.6.1.42). Catalysed by branched-chain amino acid aminotransferase: C380_01505.
Step 6: New starting compound: 2-Oxobutanoate => (S)-2-Aceto-2-hydroxybutanoate. Pyruvate + 2-Oxobutanoate <=> (S)-2-Aceto-2-hydroxybutanoate + CO2 (R08648, EC 2.2.1.6). Catalysed by acetolactate synthase I/II/III large subunit: C380_07095, C380_09665; acetolactate synthase I/III small subunit: ilvH.
Step 7: (S)-2-Aceto-2-hydroxybutanoate <=> (R)-3-Hydroxy-3-methyl-2-oxopentanoate (R05069, EC 1.1.1.86). Catalysed by ketol-acid reductoisomerase: C380_09675.
Step 8: (R)-3-Hydroxy-3-methyl-2-oxopentanoate => (R)-2,3-Dihydroxy-3-methylpentanoate. (R)-2,3-Dihydroxy-3-methylpentanoate + NADP+ <=> (R)-3-Hydroxy-3-methyl-2-oxopentanoate + NADPH + H+ (R05068, EC 1.1.1.86). Catalysed by ketol-acid reductoisomerase: C380_09675.
Step 9: (R)-2,3-Dihydroxy-3-methylpentanoate => (S)-3-Methyl-2-oxopentanoic acid. (R)-2,3-Dihydroxy-3-methylpentanoate <=> (S)-3-Methyl-2-oxopentanoic acid + H2O (R05070, EC 4.2.1.9). Catalysed by dihydroxy-acid dehydratase: C380_15635, C380_15640.
Step 10: (S)-3-Methyl-2-oxopentanoic acid <=> L-Isoleucine. L-Isoleucine + 2-Oxoglutarate <=> (S)-3-Methyl-2-oxopentanoic acid + L-Glutamate (R02199, EC 2.6.1.42). Catalysed by branched-chain amino acid aminotransferase: C380_01505.

[Citrate cycle, first carbon oxidation, oxaloacetate => 2-oxoglutarate (module M00010, complete in this genome)]
Step 1: Oxaloacetate + Acetyl-CoA => Citrate. Citrate + CoA <=> Acetyl-CoA + H2O + Oxaloacetate (R00351, EC 2.3.3.1, 2.3.3.5). Catalysed by citrate synthase: gltA (C380_16945); 2-methylcitrate synthase: C380_12370.
Step 2: Citrate => Isocitrate. Citrate <=> cis-Aconitate + H2O (R01325, EC 4.2.1.3). Catalysed by aconitate hydratase: C380_18780; aconitate hydratase 2 / 2-methylisocitrate dehydratase: C380_16895. Then: Isocitrate <=> cis-Aconitate + H2O (R01900, EC 4.2.1.3). Catalysed by aconitate hydratase: C380_18780; aconitate hydratase 2 / 2-methylisocitrate dehydratase: C380_16895. Alternatively: Citrate <=> Isocitrate (R01324, EC 4.2.1.3). Catalysed by aconitate hydratase: C380_18780; aconitate hydratase 2 / 2-methylisocitrate dehydratase: C380_16895.
Step 3: Isocitrate => 2-Oxoglutarate. Isocitrate + NADP+ <=> Oxalosuccinate + NADPH + H+ (R01899, EC 1.1.1.42). Catalysed by isocitrate dehydrogenase: C380_00575, C380_12610. Then: Oxalosuccinate <=> 2-Oxoglutarate + CO2 (R00268, EC 1.1.1.42). Catalysed by isocitrate dehydrogenase: C380_00575, C380_12610. Alternatively: Isocitrate + NADP+ <=> 2-Oxoglutarate + CO2 + NADPH + H+ (R00267, EC 1.1.1.42). Catalysed by isocitrate dehydrogenase: C380_00575, C380_12610.

[Ornithine biosynthesis, glutamate => ornithine (module M00028, complete in this genome)]
Step 1: L-Glutamate => N-Acetyl-L-glutamate. Acetyl-CoA + L-Glutamate <=> CoA + N-Acetyl-L-glutamate (R00259, EC 2.3.1.1). Catalysed by glutamate N-acetyltransferase / amino-acid N-acetyltransferase: argJ (C380_04540); amino-acid N-acetyltransferase: C380_13180; N-acetylglutamate synthase: C380_10585.
Step 2: N-Acetyl-L-glutamate => N-Acetyl-L-glutamate 5-phosphate. ATP + N-Acetyl-L-glutamate <=> ADP + N-Acetyl-L-glutamate 5-phosphate (R02649, EC 2.7.2.8). Catalysed by acetylglutamate kinase: C380_03240.
Step 3: N-Acetyl-L-glutamate 5-phosphate => N-Acetyl-L-glutamate 5-semialdehyde. N-Acetyl-L-glutamate 5-semialdehyde + Orthophosphate + NADP+ <=> N-Acetyl-L-glutamate 5-phosphate + NADPH + H+ (R03443, EC 1.2.1.38). Catalysed by N-acetyl-gamma-glutamyl-phosphate reductase: C380_04115, C380_23310.
Step 4: N-Acetyl-L-glutamate 5-semialdehyde => N-Acetylornithine. N-Acetylornithine + 2-Oxoglutarate <=> N-Acetyl-L-glutamate 5-semialdehyde + L-Glutamate (R02283, EC 2.6.1.11). Catalysed by acetylornithine/N-succinyldiaminopimelate aminotransferase: C380_18640.
Step 5: N-Acetylornithine => L-Ornithine. N-Acetylornithine + H2O <=> Acetate + L-Ornithine (R00669, EC 3.5.1.16). Catalysed by acetylornithine deacetylase: C380_02460. Alternatively: N-Acetylornithine + L-Glutamate <=> L-Ornithine + N-Acetyl-L-glutamate (R02282, EC 2.3.1.35). Catalysed by glutamate N-acetyltransferase / amino-acid N-acetyltransferase: argJ.

[Leucine biosynthesis, 2-oxoisovalerate => 2-oxoisocaproate (module M00432, complete in this genome)]
Step 1: 3-Methyl-2-oxobutanoic acid + Acetyl-CoA => alpha-Isopropylmalate. alpha-Isopropylmalate + CoA <=> Acetyl-CoA + 3-Methyl-2-oxobutanoic acid + H2O (R01213, EC 2.3.3.13). Catalysed by 2-isopropylmalate synthase: C380_00230, C380_09685.
Step 2: alpha-Isopropylmalate => (2R,3S)-3-Isopropylmalate. alpha-Isopropylmalate <=> 2-Isopropylmaleate + H2O (R03968, EC 4.2.1.33). Catalysed by 3-isopropylmalate/(R)-2-methylmalate dehydratase large subunit: C380_07465, C380_11770, C380_14835, C380_19400; 3-isopropylmalate/(R)-2-methylmalate dehydratase small subunit: leuD (C380_07455), C380_11775, C380_14830, C380_19395. Then: (2R,3S)-3-Isopropylmalate <=> 2-Isopropylmaleate + H2O (R04001, EC 4.2.1.33). Catalysed by 3-isopropylmalate/(R)-2-methylmalate dehydratase large subunit: C380_07465, C380_11770, C380_14835, C380_19400; 3-isopropylmalate/(R)-2-methylmalate dehydratase small subunit: leuD, C380_11775, C380_14830, C380_19395.
Step 3: (2R,3S)-3-Isopropylmalate => 4-Methyl-2-oxopentanoate. (2R,3S)-3-Isopropylmalate + NAD+ <=> (2S)-2-Isopropyl-3-oxosuccinate + NADH + H+ (R04426, EC 1.1.1.85). Catalysed by 3-isopropylmalate dehydrogenase: C380_07450. Then: 4-Methyl-2-oxopentanoate + CO2 <=> (2S)-2-Isopropyl-3-oxosuccinate (R01652). Non-enzymatic.

[Isoleucine biosynthesis, pyruvate => 2-oxobutanoate (module M00535, partly present)]
Step 1: Pyruvate => (R)-2-Methylmalate. Reaction R07399. No gene is listed for this step.
Step 2: (R)-2-Methylmalate => 2-Methylmaleate. (R)-2-Methylmalate <=> 2-Methylmaleate + H2O (R03896, EC 4.2.1.35). Catalysed by 3-isopropylmalate/(R)-2-methylmalate dehydratase large subunit: C380_07465, C380_11770, C380_14835, C380_19400; 3-isopropylmalate/(R)-2-methylmalate dehydratase small subunit: leuD, C380_11775, C380_14830, C380_19395.
Step 3: 2-Methylmaleate => D-erythro-3-Methylmalate. 2-Methylmaleate + H2O <=> D-erythro-3-Methylmalate (R03898, EC 4.2.1.35). Catalysed by 3-isopropylmalate/(R)-2-methylmalate dehydratase large subunit: C380_07465, C380_11770, C380_14835, C380_19400; 3-isopropylmalate/(R)-2-methylmalate dehydratase small subunit: leuD, C380_11775, C380_14830, C380_19395.
Step 4: D-erythro-3-Methylmalate => 2-Oxobutanoate. 2-Oxobutanoate + CO2 + NADH + H+ <=> D-erythro-3-Methylmalate + NAD+ (R00994, EC 1.1.1.85). Catalysed by 3-isopropylmalate dehydrogenase: C380_07450.

[Further reactions]
- L-Aspartate => 4-Phospho-L-aspartate. ATP + L-Aspartate <=> ADP + 4-Phospho-L-aspartate (R00480, EC 2.7.2.4). Catalysed by aspartate kinase: C380_11430.
- 4-Phospho-L-aspartate => L-Aspartate 4-semialdehyde. L-Aspartate 4-semialdehyde + Orthophosphate + NADP+ <=> 4-Phospho-L-aspartate + NADPH + H+ (R02291, EC 1.2.1.11). Catalysed by aspartate-semialdehyde dehydrogenase: C380_07445.
- 2-Oxoglutarate <=> L-Glutamate. L-Alanine + 2-Oxoglutarate <=> Pyruvate + L-Glutamate (R00258, EC 2.6.1.2). Catalysed by alanine-synthesizing transaminase: C380_07540.
- Links 2-Oxoglutarate + L-Phenylalanine and L-Glutamate + Phenylpyruvate. L-Phenylalanine + 2-Oxoglutarate <=> Phenylpyruvate + L-Glutamate (R00694, EC 2.6.1.1). Catalysed by aspartate aminotransferase: C380_07090.
- Links 2-Oxoglutarate + L-Tyrosine and L-Glutamate + 3-(4-Hydroxyphenyl)pyruvate. L-Tyrosine + 2-Oxoglutarate <=> 3-(4-Hydroxyphenyl)pyruvate + L-Glutamate (R00734, EC 2.6.1.1). Catalysed by aspartate aminotransferase: C380_07090.
- 2-Oxoglutarate => Succinyl-CoA. 2-Oxoglutarate + CoA + NAD+ <=> Succinyl-CoA + CO2 + NADH + H+ (R08549, EC 1.2.1.105). Catalysed by 2-oxoglutarate dehydrogenase E1 component: sucA (C380_10905); dihydrolipoyl dehydrogenase: C380_10915, C380_11245, C380_11420; 2-oxoglutarate dehydrogenase E2 component (dihydrolipoamide succinyltransferase): C380_10910.
- 2-Oxoadipate => Glutaryl-CoA. 2-Oxoadipate + CoA + NAD+ <=> Glutaryl-CoA + CO2 + NADH + H+ (R01933, EC 1.2.1.-). Catalysed by dihydrolipoyl dehydrogenase: C380_10915, C380_11245, C380_11420; 2-oxoglutarate dehydrogenase E2 component (dihydrolipoamide succinyltransferase): C380_10910.
- 2-Oxoadipate <=> L-2-Aminoadipate. L-2-Aminoadipate + 2-Oxoglutarate <=> 2-Oxoadipate + L-Glutamate (R01939, EC 2.6.1.39). Catalysed by 2-aminoadipate transaminase: C380_15350, C380_20995.
- Pyruvate => Acetyl-CoA. Pyruvate + CoA + NAD+ <=> Acetyl-CoA + CO2 + NADH + H+ (R00209, EC 1.2.1.104). Catalysed by pyruvate dehydrogenase E1 component: aceE (C380_11410), C380_16510; dihydrolipoyl dehydrogenase: C380_10915, C380_11245, C380_11420; pyruvate dehydrogenase E2 component (dihydrolipoyllysine-residue acetyltransferase): C380_11415.
- 3-Methyl-2-oxobutanoic acid => 2-Methylpropanoyl-CoA. 3-Methyl-2-oxobutanoic acid + CoA + NAD+ <=> 2-Methylpropanoyl-CoA + CO2 + NADH + H+ (R01210, EC 1.2.1.25). Catalysed by dihydrolipoyl dehydrogenase: C380_10915, C380_11245, C380_11420.
- 2-Oxobutanoate <=> (S)-2-Aminobutanoate. (S)-2-Aminobutanoate + 2-Oxoglutarate <=> 2-Oxobutanoate + L-Glutamate (R10991, EC 2.6.1.42). Catalysed by branched-chain amino acid aminotransferase: C380_01505.
- (S)-3-Methyl-2-oxopentanoic acid => (S)-2-Methylbutanoyl-CoA. (S)-3-Methyl-2-oxopentanoic acid + CoA + NAD+ <=> (S)-2-Methylbutanoyl-CoA + CO2 + NADH + H+ (R03171, EC 1.2.1.25). Catalysed by dihydrolipoyl dehydrogenase: C380_10915, C380_11245, C380_11420.
- Oxaloacetate <=> L-Aspartate. L-Aspartate + 2-Oxoglutarate <=> Oxaloacetate + L-Glutamate (R00355, EC 2.6.1.1). Catalysed by aspartate aminotransferase: C380_07090.
- alpha-Isopropylmalate => (2R,3S)-3-Isopropylmalate. (2R,3S)-3-Isopropylmalate <=> alpha-Isopropylmalate (R10170, EC 4.2.1.33). Catalysed by 3-isopropylmalate/(R)-2-methylmalate dehydratase large subunit: C380_07465, C380_11770, C380_14835, C380_19400; 3-isopropylmalate/(R)-2-methylmalate dehydratase small subunit: leuD, C380_11775, C380_14830, C380_19395.
- (2R,3S)-3-Isopropylmalate => 4-Methyl-2-oxopentanoate. (2R,3S)-3-Isopropylmalate + NAD+ <=> 4-Methyl-2-oxopentanoate + CO2 + NADH + H+ (R10052, EC 1.1.1.85). Catalysed by 3-isopropylmalate dehydrogenase: C380_07450.
- 4-Methyl-2-oxopentanoate <=> L-Leucine. L-Leucine + 2-Oxoglutarate <=> 4-Methyl-2-oxopentanoate + L-Glutamate (R01090, EC 2.6.1.42). Catalysed by branched-chain amino acid aminotransferase: C380_01505.
- 4-Methyl-2-oxopentanoate => 3-Methylbutanoyl-CoA. 4-Methyl-2-oxopentanoate + CoA + NAD+ <=> 3-Methylbutanoyl-CoA + CO2 + NADH + H+ (R01651, EC 1.2.1.25). Catalysed by dihydrolipoyl dehydrogenase: C380_10915, C380_11245, C380_11420.
- L-Alanine <=> Pyruvate. L-Alanine + Glyoxylate <=> Pyruvate + Glycine (R00369, EC 2.6.1.-). Catalysed by 2-aminoadipate transaminase: C380_15350, C380_20995.
- 2-(2'-Methylthio)ethylmalic acid <=> 3-(2'-Methylthio)ethylmalic acid (R08620, EC 4.2.1.170). Catalysed by 3-isopropylmalate/(R)-2-methylmalate dehydratase large subunit: C380_07465, C380_11770, C380_14835, C380_19400.
- Links 2-Oxo-5-methylthiopentanoic acid and Homomethionine. 2-Oxo-5-methylthiopentanoic acid + L-Amino acid <=> Homomethionine + 2-Oxo acid (R08622, EC 2.6.1.-). Catalysed by branched-chain amino acid aminotransferase: C380_01505.
- 2-(3'-Methylthio)propylmalic acid <=> 3-(3'-Methylthio)propylmalic acid (R08624, EC 4.2.1.170). Catalysed by 3-isopropylmalate/(R)-2-methylmalate dehydratase large subunit: C380_07465, C380_11770, C380_14835, C380_19400.
- Links 2-Oxo-6-methylthiohexanoic acid and Dihomomethionine. 2-Oxo-6-methylthiohexanoic acid + L-Amino acid <=> Dihomomethionine + 2-Oxo acid (R08626, EC 2.6.1.-). Catalysed by branched-chain amino acid aminotransferase: C380_01505.
- 2-(4'-Methylthio)butylmalic acid <=> 3-(4'-Methylthio)butylmalic acid (R08628, EC 4.2.1.170). Catalysed by 3-isopropylmalate/(R)-2-methylmalate dehydratase large subunit: C380_07465, C380_11770, C380_14835, C380_19400.
- 2-(5'-Methylthio)pentylmalic acid <=> 3-(5'-Methylthio)pentylmalic acid (R08634, EC 4.2.1.170). Catalysed by 3-isopropylmalate/(R)-2-methylmalate dehydratase large subunit: C380_07465, C380_11770, C380_14835, C380_19400.
- 2-(6'-Methylthio)hexylmalic acid <=> 3-(6'-Methylthio)hexylmalic acid (R08641, EC 4.2.1.170). Catalysed by 3-isopropylmalate/(R)-2-methylmalate dehydratase large subunit: C380_07465, C380_11770, C380_14835, C380_19400.
- 2-(7'-Methylthio)heptylmalic acid <=> 3-(7'-Methylthio)heptylmalic acid (R08645, EC 4.2.1.170). Catalysed by 3-isopropylmalate/(R)-2-methylmalate dehydratase large subunit: C380_07465, C380_11770, C380_14835, C380_19400.

[Modules complete in this genome]
- Valine/isoleucine biosynthesis, pyruvate => valine / 2-oxobutanoate => isoleucine (M00019)
- Ornithine biosynthesis, glutamate => ornithine (M00028)
- Citrate cycle, first carbon oxidation, oxaloacetate => 2-oxoglutarate (M00010)
- Citrate cycle, second carbon oxidation, 2-oxoglutarate => oxaloacetate (M00011)
- Leucine biosynthesis, 2-oxoisovalerate => 2-oxoisocaproate (M00432)
- Pyruvate oxidation, pyruvate => acetyl-CoA (M00307)
